Mismatch repair - Methylomonas sp. UP202
KEGG pathway meup03430
Organism: Methylomonas sp. UP202 (Prokaryotes > Bacteria > other Gammaproteobacteria > Methylomonas)
Derived from the reference map by orthology, which does not show that the pathway is active here.
Only part of this genome's gene assignments is listed here.
Class: Genetic Information Processing > Replication and repair

Genes
  sbcB (QC632_10295): (GenBank) exodeoxyribonuclease I [K01141; EC 3.1.11.1]
  QC632_09260: helix-hairpin-helix domain-containing protein [K01972; EC 6.5.1.2]
  dnaE (QC632_07455): (GenBank) DNA polymerase III subunit alpha [K02337; EC 2.7.7.7]
  dnaN (QC632_00010): (GenBank) DNA polymerase III subunit beta [K02338; EC 2.7.7.7]
  QC632_00600: DNA polymerase III subunit chi [K02339; EC 2.7.7.7]
  holA (QC632_19300): (GenBank) DNA polymerase III subunit delta [K02340; EC 2.7.7.7]
  QC632_15635: DNA polymerase III subunit delta' [K02341; EC 2.7.7.7]
  dnaQ (QC632_08870): (GenBank) DNA polymerase III subunit epsilon [K02342; EC 2.7.7.7]
  QC632_22025: exonuclease domain-containing protein [K02342; EC 2.7.7.7]
  dnaX (QC632_22480): (GenBank) DNA polymerase III subunit gamma\/tau [K02343; EC 2.7.7.7]
  ssb (QC632_08240): single-strand DNA-binding protein [K03111]
  ssb (QC632_13625): single-strand DNA-binding protein [K03111]
  ssb (QC632_19075): single-strand DNA-binding protein [K03111]
  mutL (QC632_08455): DNA mismatch repair protein MutL [K03572]
  xseA (QC632_11825): (GenBank) exodeoxyribonuclease VII large subunit [K03601; EC 3.1.11.6]
  QC632_07210: exodeoxyribonuclease VII small subunit [K03602; EC 3.1.11.6]
  uvrD (QC632_17830): (GenBank) DNA helicase II [K03657; EC 5.6.2.4]
  QC632_24435: DNA adenine methylase [K06223; EC 2.1.1.72]
  recJ (QC632_11885): single-stranded-DNA-specific exonuclease [K07462; EC 3.1.-.-]
